Pathway: Purine metabolism - Vibrio sp. dhg
KEGG pathway vid00230
Organism: Vibrio sp. dhg (Prokaryotes > Bacteria > other Gammaproteobacteria > Vibrio)
Derived from the reference map by orthology, which does not show that the pathway is active here.
Only part of this genome's gene assignments is listed here.
Class: Metabolism > Nucleotide metabolism

## De novo purine biosynthesis, PRPP + glutamine => IMP (module M00048, complete in this genome)
(1) 5-Phospho-alpha-D-ribose 1-diphosphate + L-Glutamine => 5-Phosphoribosylamine. 5-Phosphoribosylamine + Diphosphate + L-Glutamate <=> L-Glutamine + 5-Phospho-alpha-D-ribose 1-diphosphate + H2O (R01072, EC 2.4.2.14). Catalysed by amidophosphoribosyltransferase: DBX26_10145.
(2) 5-Phosphoribosylamine => 5'-Phosphoribosylglycinamide. ATP + 5-Phosphoribosylamine + Glycine <=> ADP + Orthophosphate + 5'-Phosphoribosylglycinamide (R04144, EC 6.3.4.13). Catalysed by phosphoribosylamine---glycine ligase: DBX26_14465.
(3) 5'-Phosphoribosylglycinamide => 5'-Phosphoribosyl-N-formylglycinamide. 10-Formyltetrahydrofolate + 5'-Phosphoribosylglycinamide <=> Tetrahydrofolate + 5'-Phosphoribosyl-N-formylglycinamide (R04325, EC 2.1.2.2). Catalysed by phosphoribosylglycinamide formyltransferase 1: DBX26_10670. Alternatively: Formate + ATP + 5'-Phosphoribosylglycinamide <=> ADP + Orthophosphate + 5'-Phosphoribosyl-N-formylglycinamide (R06974, EC 6.3.1.21). Catalysed by phosphoribosylglycinamide formyltransferase 2: DBX26_06240.
(4) 5'-Phosphoribosyl-N-formylglycinamide => 2-(Formamido)-N1-(5'-phosphoribosyl)acetamidine. ATP + 5'-Phosphoribosyl-N-formylglycinamide + L-Glutamine + H2O <=> ADP + Orthophosphate + 2-(Formamido)-N1-(5'-phosphoribosyl)acetamidine + L-Glutamate (R04463, EC 6.3.5.3). Catalysed by phosphoribosylformylglycinamidine synthase: DBX26_03170.
(5) 2-(Formamido)-N1-(5'-phosphoribosyl)acetamidine => Aminoimidazole ribotide. ATP + 2-(Formamido)-N1-(5'-phosphoribosyl)acetamidine <=> ADP + Orthophosphate + Aminoimidazole ribotide (R04208, EC 6.3.3.1). Catalysed by phosphoribosylformylglycinamidine cyclo-ligase: DBX26_10665.
(6) Aminoimidazole ribotide => 5-Carboxyamino-1-(5-phospho-D-ribosyl)imidazole. ATP + Aminoimidazole ribotide + HCO3- <=> ADP + Orthophosphate + 5-Carboxyamino-1-(5-phospho-D-ribosyl)imidazole (R07404, EC 6.3.4.18). Catalysed by 5-(carboxyamino)imidazole ribonucleotide synthase: DBX26_15205.
(7) 5-Carboxyamino-1-(5-phospho-D-ribosyl)imidazole <=> 1-(5-Phospho-D-ribosyl)-5-amino-4-imidazolecarboxylate (R07405, EC 5.4.99.18). Catalysed by 5-(carboxyamino)imidazole ribonucleotide mutase: purE (DBX26_15200).
(8) 1-(5-Phospho-D-ribosyl)-5-amino-4-imidazolecarboxylate <=> 1-(5'-Phosphoribosyl)-5-amino-4-(N-succinocarboxamide)-imidazole. ATP + 1-(5-Phospho-D-ribosyl)-5-amino-4-imidazolecarboxylate + L-Aspartate <=> ADP + Orthophosphate + 1-(5'-Phosphoribosyl)-5-amino-4-(N-succinocarboxamide)-imidazole (R04591, EC 6.3.2.6). Catalysed by phosphoribosylaminoimidazole-succinocarboxamide synthase: DBX26_06075.
(9) 1-(5'-Phosphoribosyl)-5-amino-4-(N-succinocarboxamide)-imidazole <=> 1-(5'-Phosphoribosyl)-5-amino-4-imidazolecarboxamide. 1-(5'-Phosphoribosyl)-5-amino-4-(N-succinocarboxamide)-imidazole <=> Fumarate + 1-(5'-Phosphoribosyl)-5-amino-4-imidazolecarboxamide (R04559, EC 4.3.2.2). Catalysed by adenylosuccinate lyase: DBX26_05485.
(10) 1-(5'-Phosphoribosyl)-5-amino-4-imidazolecarboxamide => 1-(5'-Phosphoribosyl)-5-formamido-4-imidazolecarboxamide. 10-Formyltetrahydrofolate + 1-(5'-Phosphoribosyl)-5-amino-4-imidazolecarboxamide <=> Tetrahydrofolate + 1-(5'-Phosphoribosyl)-5-formamido-4-imidazolecarboxamide (R04560, EC 2.1.2.3). Catalysed by phosphoribosylaminoimidazolecarboxamide formyltransferase / IMP cyclohydrolase: purH (DBX26_14460).
(11) 1-(5'-Phosphoribosyl)-5-formamido-4-imidazolecarboxamide <=> IMP. IMP + H2O <=> 1-(5'-Phosphoribosyl)-5-formamido-4-imidazolecarboxamide (R01127, EC 3.5.4.10). Catalysed by phosphoribosylaminoimidazolecarboxamide formyltransferase / IMP cyclohydrolase: purH.

## Adenine ribonucleotide degradation, AMP => Urate (module M00958, complete in this genome)
(1) AMP => IMP. Reaction R00181.
(2) IMP => Inosine. IMP + H2O <=> Inosine + Orthophosphate (R01126, EC 3.1.3.5). Catalysed by 5'-nucleotidase: DBX26_16440; 5'/3'-nucleotidase: DBX26_12525; 5'-nucleotidase / UDP-sugar diphosphatase: ushA (DBX26_03675), ushA (DBX26_05815).
(3) From the substrate of step 1: AMP => Adenosine. AMP + H2O <=> Adenosine + Orthophosphate (R00183, EC 3.1.3.5). Catalysed by 5'-nucleotidase: DBX26_16440; 5'/3'-nucleotidase: DBX26_12525; 5'-nucleotidase / UDP-sugar diphosphatase: ushA.
(4) Adenosine => Inosine. Adenosine + H2O <=> Inosine + Ammonia (R01560, EC 3.5.4.4). Catalysed by adenosine deaminase: DBX26_00330; purine-nucleoside/S-methyl-5'-thioadenosine phosphorylase / adenosine deaminase: pgeF (DBX26_02595).
(5) Inosine <=> Hypoxanthine. Inosine + Orthophosphate <=> Hypoxanthine + alpha-D-Ribose 1-phosphate (R01863, EC 2.4.2.1). Catalysed by purine-nucleoside phosphorylase: deoD (DBX26_11345), deoD (DBX26_22110); purine-nucleoside/S-methyl-5'-thioadenosine phosphorylase / adenosine deaminase: pgeF; purine/pyrimidine-nucleoside phosphorylase: DBX26_20905.
(6) Hypoxanthine => Xanthine. Hypoxanthine + NAD+ + H2O <=> Xanthine + NADH + H+ (R01768, EC 1.17.1.4). Catalysed by xanthine dehydrogenase small subunit: xdhA (DBX26_19720); xanthine dehydrogenase large subunit: xdhB (DBX26_19725).
(7) Xanthine => Urate. Xanthine + NAD+ + H2O <=> Urate + NADH + H+ (R02103, EC 1.17.1.4). Catalysed by xanthine dehydrogenase small subunit: xdhA; xanthine dehydrogenase large subunit: xdhB.

## Guanine ribonucleotide biosynthesis, IMP => GDP,GTP (module M00050, complete in this genome)
(1) IMP => Xanthosine 5'-phosphate. IMP + NAD+ + H2O <=> Xanthosine 5'-phosphate + NADH + H+ (R01130, EC 1.1.1.205). Catalysed by IMP dehydrogenase: DBX26_02925.
(2) Xanthosine 5'-phosphate => GMP. ATP + Xanthosine 5'-phosphate + Ammonia <=> AMP + Diphosphate + GMP (R01230, EC 6.3.5.2). Catalysed by GMP synthase (glutamine-hydrolysing): DBX26_02930. Alternatively: ATP + Xanthosine 5'-phosphate + L-Glutamine + H2O <=> AMP + Diphosphate + GMP + L-Glutamate (R01231, EC 6.3.5.2). Catalysed by GMP synthase (glutamine-hydrolysing): DBX26_02930.
(3) GMP <=> GDP. ATP + GMP <=> ADP + GDP (R00332, EC 2.7.4.8). Catalysed by guanylate kinase: DBX26_00560.
(4) GDP <=> GTP. ATP + GDP <=> ADP + GTP (R00330, EC 2.7.4.6). Catalysed by nucleoside-diphosphate kinase: DBX26_02870.

## Adenine ribonucleotide biosynthesis, IMP => ADP,ATP (module M00049, complete in this genome)
(1) IMP => N6-(1,2-Dicarboxyethyl)-AMP. GTP + IMP + L-Aspartate <=> GDP + Orthophosphate + N6-(1,2-Dicarboxyethyl)-AMP (R01135, EC 6.3.4.4). Catalysed by adenylosuccinate synthase: DBX26_13980, DBX26_19855.
(2) N6-(1,2-Dicarboxyethyl)-AMP => AMP. N6-(1,2-Dicarboxyethyl)-AMP <=> Fumarate + AMP (R01083, EC 4.3.2.2). Catalysed by adenylosuccinate lyase: DBX26_05485.
(3) AMP <=> ADP. ATP + AMP <=> 2 ADP (R00127, EC 2.7.4.3). Catalysed by adenylate kinase: DBX26_03980.
(4) ADP <=> ATP. ATP + NDP <=> ADP + Nucleoside triphosphate (R00331, EC 2.7.4.6). Catalysed by nucleoside-diphosphate kinase: DBX26_02870.

## Deoxyribonucleotide biosynthesis, ADP/GDP/CDP/UDP => dATP/dGTP/dCTP/dUTP (module M00053, complete in this genome)
(1) ADP => dADP. dADP + Thioredoxin disulfide + H2O <=> Thioredoxin + ADP (R02017, EC 1.17.4.1). Catalysed by ribonucleoside-diphosphate reductase alpha chain: DBX26_08995; ribonucleoside-diphosphate reductase beta chain: DBX26_09000.
(2) dADP <=> dATP. ATP + dADP <=> ADP + dATP (R01137, EC 2.7.4.6). Catalysed by nucleoside-diphosphate kinase: DBX26_02870.
(3) New starting compound: GDP => dGDP. dGDP + Thioredoxin disulfide + H2O <=> GDP + Thioredoxin (R02019, EC 1.17.4.1). Catalysed by ribonucleoside-diphosphate reductase alpha chain: DBX26_08995; ribonucleoside-diphosphate reductase beta chain: DBX26_09000.
(4) dGDP <=> dGTP. ATP + dGDP <=> ADP + dGTP (R01857, EC 2.7.4.6). Catalysed by nucleoside-diphosphate kinase: DBX26_02870.
(5) New starting compound: CDP => dCDP. dCDP + Thioredoxin disulfide + H2O <=> Thioredoxin + CDP (R02024, EC 1.17.4.1). Catalysed by ribonucleoside-diphosphate reductase alpha chain: DBX26_08995; ribonucleoside-diphosphate reductase beta chain: DBX26_09000.
(6) dCDP => dCTP. ATP + dCDP <=> ADP + dCTP (R02326, EC 2.7.4.6). Catalysed by nucleoside-diphosphate kinase: DBX26_02870.
(7) New starting compound: UDP => dUDP. dUDP + Thioredoxin disulfide + H2O <=> Thioredoxin + UDP (R02018, EC 1.17.4.1). Catalysed by ribonucleoside-diphosphate reductase alpha chain: DBX26_08995; ribonucleoside-diphosphate reductase beta chain: DBX26_09000.
(8) dUDP => dUTP. ATP + dUDP <=> ADP + dUTP (R02331, EC 2.7.4.6). Catalysed by nucleoside-diphosphate kinase: DBX26_02870.

## Guanine ribonucleotide degradation, GMP => Urate (module M00959, complete in this genome)
(1) GMP => Guanosine. GMP + H2O <=> Guanosine + Orthophosphate (R01227, EC 3.1.3.5). Catalysed by 5'-nucleotidase: DBX26_16440; 5'/3'-nucleotidase: DBX26_12525; 5'-nucleotidase / UDP-sugar diphosphatase: ushA.
(2) Guanosine <=> Guanine. Guanosine + Orthophosphate <=> Guanine + alpha-D-Ribose 1-phosphate (R02147, EC 2.4.2.1). Catalysed by purine-nucleoside phosphorylase: deoD; purine-nucleoside/S-methyl-5'-thioadenosine phosphorylase / adenosine deaminase: pgeF; purine/pyrimidine-nucleoside phosphorylase: DBX26_20905.
(3) Guanine => Xanthine. Guanine + H2O <=> Xanthine + Ammonia (R01676, EC 3.5.4.3). Catalysed by guanine deaminase: guaD (DBX26_18200).
(4) Xanthine => Urate. Reaction R02103 (xdhA, xdhB), as in step 7 of module M00958.

## Purine degradation, xanthine => urea (module M00546, partly present)
(1) Xanthine => Urate. Reaction R02103 (xdhA, xdhB), as in step 7 of module M00958.
(2) Urate => 5-Hydroxyisourate. Reaction R02106 or R09514.
(3) 5-Hydroxyisourate => 5-Hydroxy-2-oxo-4-ureido-2,5-dihydro-1H-imidazole-5-carboxylate. 5-Hydroxyisourate + H2O <=> 5-Hydroxy-2-oxo-4-ureido-2,5-dihydro-1H-imidazole-5-carboxylate (R06601, EC 3.5.2.17). Catalysed by 5-hydroxyisourate hydrolase: uraH (DBX26_19740).
(4) 5-Hydroxy-2-oxo-4-ureido-2,5-dihydro-1H-imidazole-5-carboxylate => (S)-Allantoin. 5-Hydroxy-2-oxo-4-ureido-2,5-dihydro-1H-imidazole-5-carboxylate <=> (S)-Allantoin + CO2 (R06604, EC 4.1.1.97). Catalysed by 2-oxo-4-hydroxy-4-carboxy-5-ureidoimidazoline decarboxylase: DBX26_19735.
(5) (S)-Allantoin <=> Allantoate. (S)-Allantoin + H2O <=> Allantoate (R02425, EC 3.5.2.5). Catalysed by allantoinase: puuE (DBX26_06885).
(6) Allantoate <=> Urea. Reaction R02422.

## Further reactions
* D-Ribose 5-phosphate => 5-Phospho-alpha-D-ribose 1-diphosphate. ATP + D-Ribose 5-phosphate <=> AMP + 5-Phospho-alpha-D-ribose 1-diphosphate (R01049, EC 2.7.6.1). Catalysed by ribose-phosphate pyrophosphokinase: DBX26_03630.
* 1-(5'-Phosphoribosyl)-5-amino-4-imidazolecarboxamide <=> 5-Amino-4-imidazolecarboxyamide. 1-(5'-Phosphoribosyl)-5-amino-4-imidazolecarboxamide + Diphosphate <=> 5-Amino-4-imidazolecarboxyamide + 5-Phospho-alpha-D-ribose 1-diphosphate (R04378, EC 2.4.2.7). Catalysed by adenine phosphoribosyltransferase: DBX26_10120.
* AMP => Adenine. AMP + H2O <=> Adenine + D-Ribose 5-phosphate (R00182, EC 3.2.2.4). Catalysed by pyrimidine/purine-5'-nucleotide nucleosidase: DBX26_03340.
* Adenine => Hypoxanthine. Adenine + H2O <=> Hypoxanthine + Ammonia (R01244, EC 3.5.4.2). Catalysed by adenine deaminase: DBX26_19530.
* Hypoxanthine => IMP. IMP + Diphosphate <=> Hypoxanthine + 5-Phospho-alpha-D-ribose 1-diphosphate (R01132, EC 2.4.2.8). Catalysed by hypoxanthine phosphoribosyltransferase: hpt (DBX26_12265), DBX26_18575.
* Adenine <=> Deoxyadenosine. Deoxyadenosine + Orthophosphate <=> Adenine + 2-Deoxy-D-ribose 1-phosphate (R02557, EC 2.4.2.1). Catalysed by purine-nucleoside phosphorylase: deoD.
* dAMP <=> dADP. ATP + dAMP <=> ADP + dADP (R01547, EC 2.7.4.3). Catalysed by adenylate kinase: DBX26_03980.
* dAMP <=> Deoxyadenosine. dAMP + H2O <=> Deoxyadenosine + Orthophosphate (R02088, EC 3.1.3.5, 3.1.3.89). Catalysed by 5'-nucleotidase: DBX26_16440; 5'/3'-nucleotidase: DBX26_12525; 5'-deoxynucleotidase: DBX26_04500; 5'-nucleotidase / UDP-sugar diphosphatase: ushA.
* Deoxyadenosine => Deoxyinosine. Deoxyadenosine + H2O <=> Deoxyinosine + Ammonia (R02556, EC 3.5.4.4). Catalysed by adenosine deaminase: DBX26_00330.
* Deoxyinosine <=> Hypoxanthine. Deoxyinosine + Orthophosphate <=> Hypoxanthine + 2-Deoxy-D-ribose 1-phosphate (R02748, EC 2.4.2.1). Catalysed by purine-nucleoside phosphorylase: deoD.
* AMP <=> Adenine. AMP + Diphosphate <=> Adenine + 5-Phospho-alpha-D-ribose 1-diphosphate (R00190, EC 2.4.2.7). Catalysed by adenine phosphoribosyltransferase: DBX26_10120.
* Inosine <=> IMP. ATP + Inosine <=> ADP + IMP (R01131, EC 2.7.1.73). Catalysed by inosine kinase: DBX26_05505, DBX26_16350.
* Adenosine <=> Adenine. Adenosine + Orthophosphate <=> Adenine + alpha-D-Ribose 1-phosphate (R01561, EC 2.4.2.1). Catalysed by purine-nucleoside phosphorylase: deoD; purine-nucleoside/S-methyl-5'-thioadenosine phosphorylase / adenosine deaminase: pgeF; purine/pyrimidine-nucleoside phosphorylase: DBX26_20905.
* Xanthine => Xanthosine 5'-phosphate. Xanthosine 5'-phosphate + Diphosphate <=> Xanthine + 5-Phospho-alpha-D-ribose 1-diphosphate (R02142, EC 2.4.2.22, 2.4.2.8). Catalysed by hypoxanthine phosphoribosyltransferase: hpt, DBX26_18575; xanthine phosphoribosyltransferase: DBX26_03215.
* Xanthosine 5'-phosphate => Xanthosine. Xanthosine 5'-phosphate + H2O <=> Xanthosine + Orthophosphate (R02719, EC 3.1.3.5). Catalysed by 5'-nucleotidase: DBX26_16440; 5'/3'-nucleotidase: DBX26_12525; 5'-nucleotidase / UDP-sugar diphosphatase: ushA.
* Xanthosine <=> Xanthine. Xanthosine + Orthophosphate <=> Xanthine + alpha-D-Ribose 1-phosphate (R02297, EC 2.4.2.1). Catalysed by purine-nucleoside phosphorylase: deoD; purine/pyrimidine-nucleoside phosphorylase: DBX26_20905.
* (S)-Allantoin <=> (R)(-)-Allantoin (R03925, EC 5.1.99.3). Catalysed by allantoin racemase: DBX26_06890.
* Allantoate => (S)-Ureidoglycine. Allantoate + H2O <=> (S)-Ureidoglycine + Ammonia + CO2 (R02423, EC 3.5.3.9). Catalysed by allantoate deiminase: DBX26_06920.
* Urea => HCO3- + Ammonia. Urea + 2 H2O <=> HCO3- + 2 Ammonia (R13420, EC 3.5.1.5). Catalysed by urease subunit alpha: ureC (DBX26_07040); urease subunit beta: DBX26_07035; urease subunit gamma: ureA (DBX26_07030).
* Oxamate => Oxalate + Ammonia. Oxamate + H2O <=> Oxalate + Ammonia (R11617, EC 3.5.1.126). Catalysed by oxamate amidohydrolase: DBX26_06910.
* (S)-Ureidoglycine => Glycine + Oxalureate. (S)-Ureidoglycine + Glyoxylate <=> Glycine + Oxalureate (R10908, EC 2.6.1.112). Catalysed by (S)-ureidoglycine---glyoxylate transaminase: DBX26_06915.
* P1,P4-Bis(5'-adenosyl)tetraphosphate => ADP. P1,P4-Bis(5'-adenosyl)tetraphosphate + H2O <=> 2 ADP (R00125, EC 3.6.1.41). Catalysed by bis(5'-nucleosyl)-tetraphosphatase (symmetrical): DBX26_01510.
* ATP => AMP. ATP + H2O <=> AMP + Diphosphate (R00087, EC 3.6.1.9). Catalysed by nucleoside triphosphate diphosphatase: DBX26_12565.
* ATP => 3',5'-Cyclic AMP. ATP <=> 3',5'-Cyclic AMP + Diphosphate (R00089, EC 4.6.1.1). Catalysed by adenylate cyclase, class 1: DBX26_14905.
* 3',5'-Cyclic AMP => AMP. 3',5'-Cyclic AMP + H2O <=> AMP (R00191, EC 3.1.4.53). Catalysed by 3',5'-cyclic-AMP phosphodiesterase: DBX26_01985.
* ATP => dATP. ATP + Formate <=> dATP + CO2 + H2O (R11634, EC 1.1.98.6). Catalysed by ribonucleoside-triphosphate reductase (formate): DBX26_16745.
* GMP => IMP. IMP + Ammonia + NADP+ <=> GMP + NADPH + H+ (R01134, EC 1.7.1.7). Catalysed by GMP reductase: DBX26_19060.
* GMP <=> Guanosine. ATP + Guanosine <=> ADP + GMP (R01228, EC 2.7.1.73). Catalysed by inosine kinase: DBX26_05505, DBX26_16350.
* Guanine => GMP. GMP + Diphosphate <=> Guanine + 5-Phospho-alpha-D-ribose 1-diphosphate (R01229, EC 2.4.2.22, 2.4.2.8). Catalysed by hypoxanthine phosphoribosyltransferase: hpt, DBX26_18575; xanthine phosphoribosyltransferase: DBX26_03215.
* dGTP => dGMP. dGTP + H2O <=> dGMP + Diphosphate (R01855, EC 3.6.1.-). Catalysed by XTP/dITP diphosphohydrolase: DBX26_12840.
* dGMP <=> Deoxyguanosine. dGMP + H2O <=> Deoxyguanosine + Orthophosphate (R01968, EC 3.1.3.5, 3.1.3.89). Catalysed by 5'-nucleotidase: DBX26_16440; 5'/3'-nucleotidase: DBX26_12525; 5'-deoxynucleotidase: DBX26_04500; 5'-nucleotidase / UDP-sugar diphosphatase: ushA.
* dGMP <=> dGDP. ATP + dGMP <=> ADP + dGDP (R02090, EC 2.7.4.8). Catalysed by guanylate kinase: DBX26_00560.
* N6-Succino-2-amino-2'-deoxyadenylate => dZMP. N6-Succino-2-amino-2'-deoxyadenylate <=> dZMP + Fumarate (R12851, EC 4.3.2.2). Catalysed by adenylosuccinate lyase: DBX26_05485.
* dZMP => dZDP. dZMP + ATP <=> dZDP + ADP (R12852, EC 2.7.4.8). Catalysed by guanylate kinase: DBX26_00560.
* dZDP => dZTP. dZDP + ATP <=> dZTP + ADP (R12853, EC 2.7.4.6). Catalysed by nucleoside-diphosphate kinase: DBX26_02870.
* Deoxyguanosine <=> Guanine. Deoxyguanosine + Orthophosphate <=> Guanine + 2-Deoxy-D-ribose 1-phosphate (R01969, EC 2.4.2.1). Catalysed by purine-nucleoside phosphorylase: deoD.
* dGTP => Deoxyguanosine. dGTP + H2O <=> Deoxyguanosine + Triphosphate (R01856, EC 3.1.5.1). Catalysed by dGTPase: DBX26_04495.
* GTP => GMP. GTP + H2O <=> GMP + Diphosphate (R00426, EC 3.6.1.9). Catalysed by nucleoside triphosphate diphosphatase: DBX26_12565.
* GTP => Guanosine 3'-diphosphate 5'-triphosphate. ATP + GTP <=> AMP + Guanosine 3'-diphosphate 5'-triphosphate (R00429, EC 2.7.6.5). Catalysed by GTP pyrophosphokinase: DBX26_12570; GTP diphosphokinase / guanosine-3',5'-bis(diphosphate) 3'-diphosphatase: DBX26_00550.
* Guanosine 3'-diphosphate 5'-triphosphate <=> Guanosine 3',5'-bis(diphosphate). Guanosine 3'-diphosphate 5'-triphosphate + H2O <=> Guanosine 3',5'-bis(diphosphate) + Orthophosphate (R03409, EC 3.6.1.11, 3.6.1.40). Catalysed by exopolyphosphatase / guanosine-5'-triphosphate,3'-diphosphate pyrophosphatase: ppx (DBX26_02720), DBX26_15005.
* Guanosine 3',5'-bis(diphosphate) <=> GDP. Guanosine 3',5'-bis(diphosphate) + H2O <=> GDP + Diphosphate (R00336, EC 3.1.7.2). Catalysed by GTP diphosphokinase / guanosine-3',5'-bis(diphosphate) 3'-diphosphatase: DBX26_00550.
* GTP => 3',5'-Cyclic GMP. GTP <=> 3',5'-Cyclic GMP + Diphosphate (R00434, EC 4.6.1.1). Catalysed by adenylate cyclase, class 1: DBX26_14905.
* GTP => dGTP. GTP + Formate <=> dGTP + CO2 + H2O (R11633, EC 1.1.98.6). Catalysed by ribonucleoside-triphosphate reductase (formate): DBX26_16745.
* ITP => IDP. ITP + H2O <=> IDP + Orthophosphate (R00719, EC 3.6.1.73). Catalysed by inosine/xanthosine triphosphatase: yjjX (DBX26_02565).
* IDP <=> ITP. ATP + IDP <=> ADP + ITP (R00722, EC 2.7.4.6). Catalysed by nucleoside-diphosphate kinase: DBX26_02870.
* ITP => IMP. ITP + H2O <=> IMP + Diphosphate (R00720, EC 3.6.1.66). Catalysed by XTP/dITP diphosphohydrolase: DBX26_12840; nucleoside triphosphate diphosphatase: DBX26_12565.
* ADP-ribose => D-Ribose 5-phosphate. ADP-ribose + H2O <=> AMP + D-Ribose 5-phosphate (R01054, EC 3.6.1.13, 3.6.1.-). Catalysed by ADP-ribose diphosphatase: DBX26_01975, DBX26_16995.
* alpha-D-Ribose 1-phosphate <=> D-Ribose 5-phosphate (R01057, EC 5.4.2.2, 5.4.2.7). Catalysed by phosphoglucomutase: DBX26_04060; phosphopentomutase: DBX26_11350.
* XTP => Xanthosine 5'-phosphate. XTP + H2O <=> Xanthosine 5'-phosphate + Diphosphate (R02720, EC 3.6.1.66). Catalysed by XTP/dITP diphosphohydrolase: DBX26_12840.
* dIDP <=> dITP. ATP + dIDP <=> ADP + dITP (R03530, EC 2.7.4.6). Catalysed by nucleoside-diphosphate kinase: DBX26_02870.
* dITP => 2'-Deoxyinosine 5'-phosphate. dITP + H2O <=> 2'-Deoxyinosine 5'-phosphate + Diphosphate (R03531, EC 3.6.1.66). Catalysed by XTP/dITP diphosphohydrolase: DBX26_12840.
* 2',3'-Cyclic AMP => 3'-AMP. 2',3'-Cyclic AMP + H2O <=> 3'-AMP (R03537, EC 3.1.4.16). Catalysed by 2',3'-cyclic-nucleotide 2'-phosphodiesterase / 3'-nucleotidase: cpdB (DBX26_01320).
* 3'-AMP => Adenosine. 3'-AMP + H2O <=> Adenosine + Orthophosphate (R01562, EC 3.1.3.6). Catalysed by 2',3'-cyclic-nucleotide 2'-phosphodiesterase / 3'-nucleotidase: cpdB; 5'/3'-nucleotidase: DBX26_12525.
* 2',3'-Cyclic GMP => Guanosine 3'-phosphate. 2',3'-Cyclic GMP + H2O <=> Guanosine 3'-phosphate (R05135, EC 3.1.4.16). Catalysed by 2',3'-cyclic-nucleotide 2'-phosphodiesterase / 3'-nucleotidase: cpdB.
* Guanosine 3'-phosphate => Guanosine. Guanosine 3'-phosphate + H2O <=> Guanosine + Orthophosphate (R02148, EC 3.1.3.6). Catalysed by 2',3'-cyclic-nucleotide 2'-phosphodiesterase / 3'-nucleotidase: cpdB; 5'/3'-nucleotidase: DBX26_12525.
* Sulfate => Adenylyl sulfate. ATP + Sulfate <=> Diphosphate + Adenylyl sulfate (R00529, EC 2.7.7.4). Catalysed by sulfate adenylyltransferase subunit 1: DBX26_00855, DBX26_01335; sulfate adenylyltransferase subunit 2: DBX26_00830, DBX26_01330.
* Adenylyl sulfate => 3'-Phosphoadenylyl sulfate. ATP + Adenylyl sulfate <=> ADP + 3'-Phosphoadenylyl sulfate (R00509, EC 2.7.1.25). Catalysed by adenylylsulfate kinase: cysC (DBX26_00840), cysC (DBX26_01345).

## Modules complete in this genome
* De novo purine biosynthesis, PRPP + glutamine => IMP (M00048)
* Adenine ribonucleotide biosynthesis, IMP => ADP,ATP (M00049)
* Guanine ribonucleotide biosynthesis, IMP => GDP,GTP (M00050)
* Deoxyribonucleotide biosynthesis, ADP/GDP/CDP/UDP => dATP/dGTP/dCTP/dUTP (M00053)
* PRPP biosynthesis, ribose-5P => PRPP (M00005)
* Guanine ribonucleotide degradation, GMP => Urate (M00959)
* Adenine ribonucleotide degradation, AMP => Urate (M00958)
